One subsystem of AGORA2 Staphylococcus aureus 16K, a genome-scale metabolic model of Staphylococcus aureus 16K, version 2.01: 3 reactions and 4 genes.

1. prephenate dehydrogenase, EC 1.3.1.12
   Nicotinamide adenine dinucleotide + Prephenate -> 3-(4-hydroxyphenyl)pyruvate + Carbon dioxide + Nicotinamide adenine dinucleotide - reduced  (cytosol)
   Genes: 908247.3.1555_15.peg

2. Tyrosine Transaminase, EC 2.6.1.1, 2.6.1.5, 2.6.1.57, 2.6.1.9
   2-Oxoglutarate + L-tyrosine <-> 3-(4-hydroxyphenyl)pyruvate + L-glutamate  (cytosol)
   Genes: 908247.3.573_17.peg or 908247.3.91_21.peg

3. PrephenateNADP+ oxidoreductase(decarboxylating), EC 1.3.1.13
   Nicotinamide adenine dinucleotide phosphate + Prephenate -> 3-(4-hydroxyphenyl)pyruvate + Carbon dioxide + Nicotinamide adenine dinucleotide phosphate - reduced  (cytosol)
   Genes: EOQ_RS08425

Subsystem: Tyrosine metabolism